# Mismatch repair - Psychrobacter sp. P2G3
KEGG pathway pspg03430
Organism: Psychrobacter sp. P2G3 (Prokaryotes > Bacteria > other Gammaproteobacteria > Psychrobacter)
Projected from a reference pathway through KEGG orthologs, so not all of it need apply to this organism.
Class: Genetic Information Processing > Replication and repair

Genes
- AK823_01650: DNA mismatch repair protein MutS [K03555]
- AK823_05870: ATPase [K03572]
- AK823_04815: DNA helicase UvrD [K03657; EC 5.6.2.4]
- AK823_07880: exodeoxyribonuclease VII large subunit [K03601; EC 3.1.11.6]
- AK823_07885: exodeoxyribonuclease VII [K03602; EC 3.1.11.6]
- AK823_12170: exonuclease [K10857; EC 3.1.11.-]
- AK823_09430: recombinase RecJ [K07462; EC 3.1.-.-]
- AK823_10795: recombinase RecB [K03111]
- AK823_06670: DNA polymerase III subunit alpha [K02337; EC 2.7.7.7]
- AK823_00010: DNA polymerase III subunit beta [K02338; EC 2.7.7.7]
- AK823_07480: DNA polymerase III subunit gamma/tau [K02343; EC 2.7.7.7]
- AK823_03390: DNA polymerase III subunit delta [K02340; EC 2.7.7.7]
- AK823_08005: DNA polymerase III subunit delta' [K02341; EC 2.7.7.7]
- AK823_02600: DNA polymerase III subunit epsilon [K02342; EC 2.7.7.7]
- AK823_04595: DNA polymerase III subunit epsilon [K14159; EC 3.1.26.4, 2.7.7.7]
- AK823_00275: DNA polymerase III subunit chi [K02339; EC 2.7.7.7]
- ligA (AK823_02060): aromatic ring-opening dioxygenase LigA [K01972; EC 6.5.1.2]
